One subsystem of AGORA2 Escherichia coli KTE39, a genome-scale metabolic model of Escherichia coli KTE39, version 2.01: 3 reactions and 2 genes.

- 3-Hydroxy-OPC4-CoA + NAD+ <-> 3-Oxo-OPC4-CoA + H+ + NADH in the cytosol. 3-Hydroxy-OPC4-CoA :NAD+ Oxidoreductase, encoded by WG9_RS09235 or WG9_RS01415.
- 3-Hydroxy-OPC6-CoA + NAD+ <-> 3-Oxo-OPC6-CoA + H+ + NADH in the cytosol. 3-Hydroxy-OPC6-CoA:NAD+ Oxidoreductase, encoded by WG9_RS09235 or WG9_RS01415.
- 3-Hydroxy-OPC8-CoA + NAD+ <-> 3-Oxo-OPC8-CoA + H+ + NADH in the cytosol. 3-Hydroxy-OPC8-CoA:NAD+ Oxidoreductase, encoded by WG9_RS01415 or WG9_RS09235.

Genes: WG9_RS09235, WG9_RS01415

Subsystem: Fatty acid biosynthesis